One subsystem of iRC1080-Chapman2 (AaronGao95/MNA), a genome-scale metabolic model of an organism or community that the file does not name: 26 reactions and 17 genes.

reaction | equation | compartment | EC | gene rule | PMID
chitobiosyldiphosphodolichol beta-mannosyltransferase | PP-Dol(-a1)GlcNAc(4-b1)GlcNAc + GDP-D-mannose → PP-Dol(-a1)GlcNAc(4-b1)GlcNAc(4-b1)Man + GDP + H+ | cytosol | - | CRv4_Au5.s12.g3402.t1 | -
alpha-1,3-mannosyltransferase (doldpglcnacglcnacmanman) | PP-Dol(-a1)GlcNAc(4-b1)GlcNAc(4-b1)Man + GDP-D-mannose → PP-Dol(-a1)GlcNAc(4-b1)GlcNAc(4-b1)Man(3-a1)Man + GDP + H+ | cytosol | - | CRv4_Au5.s14.g5384.t1 | -
alpha-1,6-mannosyltransferase (doldpglcnacglcnacman(man)man) | PP-Dol(-a1)GlcNAc(4-b1)GlcNAc(4-b1)Man(3-a1)Man + GDP-D-mannose → PP-Dol(-a1)GlcNAc(4-b1)GlcNAc(4-b1)Man[(6-a1)Man](3-a1)Man + GDP + H+ | cytosol | - | CRv4_Au5.s14.g5384.t1 | -
alpha-1,2-mannosyltransferase (doldpglcnacglcnacman(man)manman) | PP-Dol(-a1)GlcNAc(4-b1)GlcNAc(4-b1)Man[(6-a1)Man](3-a1)Man + GDP-D-mannose → PP-Dol(-a1)GlcNAc(4-b1)GlcNAc(4-b1)Man[(6-a1)Man](3-a1)Man(2-a1)Man + GDP + H+ | cytosol | - | CRv4_Au5.s14.g5384.t1 | -
alpha-1,2-mannosyltransferase (doldpglcnacglcnacman(man)manmanman) | PP-Dol(-a1)GlcNAc(4-b1)GlcNAc(4-b1)Man[(6-a1)Man](3-a1)Man(2-a1)Man + GDP-D-mannose → PP-Dol(-a1)GlcNAc(4-b1)GlcNAc(4-b1)Man[(6-a1)Man](3-a1)Man(2-a1)Man(2-a1)Man + GDP + H+ | cytosol | - | CRv4_Au5.s14.g5384.t1 | -
dolichyl-phosphate-mannose-glycolipid alpha-mannosyltransferase (doldpglcnacglcnacman(manman)manmanman) | PP-Dol(-a1)GlcNAc(4-b1)GlcNAc(4-b1)Man[(6-a1)Man](3-a1)Man(2-a1)Man(2-a1)Man + Dolichyl phosphate D-mannose → PP-Dol(-a1)GlcNAc(4-b1)GlcNAc(4-b1)Man[(6-a1)Man(3-a1)Man](3-a1)Man(2-a1)Man(2-a1)Man + Dolichol phosphate + H+ | cytosol | - | - | -
alpha-1,2-mannosyltransferase (doldpglcnacglcnacman(manmanman)manmanman) | PP-Dol(-a1)GlcNAc(4-b1)GlcNAc(4-b1)Man[(6-a1)Man(3-a1)Man](3-a1)Man(2-a1)Man(2-a1)Man + Dolichyl phosphate D-mannose → PP-Dol(-a1)GlcNAc(4-b1)GlcNAc(4-b1)Man[(6-a1)Man(3-a1)Man(2-a1)Man](3-a1)Man(2-a1)Man(2-a1)Man + Dolichol phosphate + H+ | cytosol | - | CRv4_Au5.s14.g5384.t1 | -
dolichyl-phosphate-mannose-glycolipid alpha-mannosyltransferase (doldpglcnacglcnacman(man(man)manman)manmanman) | PP-Dol(-a1)GlcNAc(4-b1)GlcNAc(4-b1)Man[(6-a1)Man(3-a1)Man(2-a1)Man](3-a1)Man(2-a1)Man(2-a1)Man + Dolichyl phosphate D-mannose → PP-Dol(-a1)GlcNAc(4-b1)GlcNAc(4-b1)Man[(6-a1)Man[(6-a1)Man](3-a1)Man(2-a1)Man](3-a1)Man(2-a1)Man(2-a1)Man + Dolichol phosphate + H+ | cytosol | - | - | -
alpha-1,2-mannosyltransferase (doldpglcnacglcnacman(man(manman)manman)manmanman) | PP-Dol(-a1)GlcNAc(4-b1)GlcNAc(4-b1)Man[(6-a1)Man[(6-a1)Man](3-a1)Man(2-a1)Man](3-a1)Man(2-a1)Man(2-a1)Man + Dolichyl phosphate D-mannose → PP-Dol(-a1)GlcNAc(4-b1)GlcNAc(4-b1)Man[(6-a1)Man[(6-a1)Man(2-a1)Man](3-a1)Man(2-a1)Man](3-a1)Man(2-a1)Man(2-a1)Man + Dolichol phosphate + H+ | cytosol | - | CRv4_Au5.s14.g5384.t1 | -
alpha-1,3-glucosyltransferase (doldpglcnacglcnacman(man(manman)manman)manmanmanglc) | PP-Dol(-a1)GlcNAc(4-b1)GlcNAc(4-b1)Man[(6-a1)Man[(6-a1)Man(2-a1)Man](3-a1)Man(2-a1)Man](3-a1)Man(2-a1)Man(2-a1)Man + Dolichyl beta-D-glucosyl phosphate → PP-Dol(-a1)GlcNAc(4-b1)GlcNAc(4-b1)Man[(6-a1)Man[(6-a1)Man(2-a1)Man](3-a1)Man(2-a1)Man](3-a1)Man(2-a1)Man(2-a1)Man(3-a1)Glc + Dolichol phosphate + H+ | cytosol | - | - | -
alpha-1,3-glucosyltransferase (doldpglcnacglcnacman(man(manman)manman)manmanmanglcglc) | PP-Dol(-a1)GlcNAc(4-b1)GlcNAc(4-b1)Man[(6-a1)Man[(6-a1)Man(2-a1)Man](3-a1)Man(2-a1)Man](3-a1)Man(2-a1)Man(2-a1)Man(3-a1)Glc + Dolichyl beta-D-glucosyl phosphate → PP-Dol(-a1)GlcNAc(4-b1)GlcNAc(4-b1)Man[(6-a1)Man[(6-a1)Man(2-a1)Man](3-a1)Man(2-a1)Man](3-a1)Man(2-a1)Man(2-a1)Man(3-a1)Glc(3-a1)Glc + Dolichol phosphate + H+ | cytosol | - | - | -
alpha-1,2-glucosyltransferase (doldpglcnacglcnacman(man(manman)manman)manmanmanglcglcglc) | PP-Dol(-a1)GlcNAc(4-b1)GlcNAc(4-b1)Man[(6-a1)Man[(6-a1)Man(2-a1)Man](3-a1)Man(2-a1)Man](3-a1)Man(2-a1)Man(2-a1)Man(3-a1)Glc(3-a1)Glc + Dolichyl beta-D-glucosyl phosphate → PP-Dol(-a1)GlcNAc(4-b1)GlcNAc(4-b1)Man[(6-a1)Man[(6-a1)Man(2-a1)Man](3-a1)Man(2-a1)Man](3-a1)Man(2-a1)Man(2-a1)Man(3-a1)Glc(3-a1)Glc(2-a1)Glc + Dolichol phosphate + H+ | cytosol | - | - | -
dolichyl-diphosphooligosaccharide-protein glycotransferase | protein-linked asparagine residue (N-glycosylation site) + PP-Dol(-a1)GlcNAc(4-b1)GlcNAc(4-b1)Man[(6-a1)Man[(6-a1)Man(2-a1)Man](3-a1)Man(2-a1)Man](3-a1)Man(2-a1)Man(2-a1)Man(3-a1)Glc(3-a1)Glc(2-a1)Glc → Asn(-b1)GlcNAc(4-b1)GlcNAc(4-b1)Man[(6-a1)Man[(6-a1)Man(2-a1)Man](3-a1)Man(2-a1)Man](3-a1)Man(2-a1)Man(2-a1)Man(3-a1)Glc(3-a1)Glc(2-a1)Glc + Dolichyl diphosphate + 3 H+ | cytosol | - | (CRv4_Au5.s12.g3532.t1 and CRv4_Au5.s8.g14831.t1 and CRv4_Au5.s14.g5343.t1 and CRv4_Au5.s2.g9234.t1) or (CRv4_Au5.s12.g3532.t1 and CRv4_Au5.s8.g14831.t1 and CRv4_Au5.s14.g5343.t1 and CRv4_Au5.s7.g14042.t1) | -
mannosyl-oligosaccharide glucosidase (asnglcnacglcnacman(man(manman)manman)manmanmanglcglc) (glc-A) | Asn(-b1)GlcNAc(4-b1)GlcNAc(4-b1)Man[(6-a1)Man[(6-a1)Man(2-a1)Man](3-a1)Man(2-a1)Man](3-a1)Man(2-a1)Man(2-a1)Man(3-a1)Glc(3-a1)Glc(2-a1)Glc + H2O → Asn(-b1)GlcNAc(4-b1)GlcNAc(4-b1)Man[(6-a1)Man[(6-a1)Man(2-a1)Man](3-a1)Man(2-a1)Man](3-a1)Man(2-a1)Man(2-a1)Man(3-a1)Glc(3-a1)Glc + alpha-D-glucose | cytosol | - | CRv4_Au5.s13.g4660.t1 | -
glucan 1,3-alpha-glucosidase (asnglcnacglcnacman(man(manman)manman)manmanmanglc) (glc-A) | Asn(-b1)GlcNAc(4-b1)GlcNAc(4-b1)Man[(6-a1)Man[(6-a1)Man(2-a1)Man](3-a1)Man(2-a1)Man](3-a1)Man(2-a1)Man(2-a1)Man(3-a1)Glc(3-a1)Glc + H2O → Asn(-b1)GlcNAc(4-b1)GlcNAc(4-b1)Man[(6-a1)Man[(6-a1)Man(2-a1)Man](3-a1)Man(2-a1)Man](3-a1)Man(2-a1)Man(2-a1)Man(3-a1)Glc + alpha-D-glucose | cytosol | - | CRv4_Au5.s3.g10955.t1 | -
glucan 1,3-alpha-glucosidase (asnglcnacglcnacman(man(manman)manman)manmanman) (glc-A) | Asn(-b1)GlcNAc(4-b1)GlcNAc(4-b1)Man[(6-a1)Man[(6-a1)Man(2-a1)Man](3-a1)Man(2-a1)Man](3-a1)Man(2-a1)Man(2-a1)Man(3-a1)Glc + H2O → Asn(-b1)GlcNAc(4-b1)GlcNAc(4-b1)Man[(6-a1)Man[(6-a1)Man(2-a1)Man](3-a1)Man(2-a1)Man](3-a1)Man(2-a1)Man(2-a1)Man + alpha-D-glucose | cytosol | - | CRv4_Au5.s3.g10955.t1 | -
mannosyl-oligosaccharide 1,2-alpha-mannosidase (asnglcnacglcnacman(man(man)man)man) | Asn(-b1)GlcNAc(4-b1)GlcNAc(4-b1)Man[(6-a1)Man[(6-a1)Man(2-a1)Man](3-a1)Man(2-a1)Man](3-a1)Man(2-a1)Man(2-a1)Man + 4 H2O → Asn(-b1)GlcNAc(4-b1)GlcNAc(4-b1)Man[(6-a1)Man[(6-a1)Man](3-a1)Man](3-a1)Man + 4 D-Mannose | cytosol | - | CRv4_Au5.s7.g14169.t1 | -
mannosyl-oligosaccharide 1,3-1,6-alpha-mannosidase (asnglcnacglcnacman(man)man) | Asn(-b1)GlcNAc(4-b1)GlcNAc(4-b1)Man[(6-a1)Man[(6-a1)Man](3-a1)Man](3-a1)Man + 2 H2O → Asn(-b1)GlcNAc(4-b1)GlcNAc(4-b1)Man[(6-a1)Man](3-a1)Man + 2 D-Mannose | cytosol | - | CRv4_Au5.s10.g404.t1 | -
glucan 1,3-alpha-glucosidase (asnglcnacglcnacman(man(manman)manman)manmanman) (glc-B) | Asn(-b1)GlcNAc(4-b1)GlcNAc(4-b1)Man[(6-a1)Man[(6-a1)Man(2-a1)Man](3-a1)Man(2-a1)Man](3-a1)Man(2-a1)Man(2-a1)Man(3-a1)Glc + H2O → Asn(-b1)GlcNAc(4-b1)GlcNAc(4-b1)Man[(6-a1)Man[(6-a1)Man(2-a1)Man](3-a1)Man(2-a1)Man](3-a1)Man(2-a1)Man(2-a1)Man + beta-D-glucose | cytosol | - | CRv4_Au5.s3.g10955.t1 | -
glucan 1,3-alpha-glucosidase (asnglcnacglcnacman(man(manman)manman)manmanmanglc) (glc-B) | Asn(-b1)GlcNAc(4-b1)GlcNAc(4-b1)Man[(6-a1)Man[(6-a1)Man(2-a1)Man](3-a1)Man(2-a1)Man](3-a1)Man(2-a1)Man(2-a1)Man(3-a1)Glc(3-a1)Glc + H2O → Asn(-b1)GlcNAc(4-b1)GlcNAc(4-b1)Man[(6-a1)Man[(6-a1)Man(2-a1)Man](3-a1)Man(2-a1)Man](3-a1)Man(2-a1)Man(2-a1)Man(3-a1)Glc + beta-D-glucose | cytosol | - | CRv4_Au5.s3.g10955.t1 | -
mannosyl-oligosaccharide glucosidase (asnglcnacglcnacman(man(manman)manman)manmanmanglcglc) (glc-B) | Asn(-b1)GlcNAc(4-b1)GlcNAc(4-b1)Man[(6-a1)Man[(6-a1)Man(2-a1)Man](3-a1)Man(2-a1)Man](3-a1)Man(2-a1)Man(2-a1)Man(3-a1)Glc(3-a1)Glc(2-a1)Glc + H2O → Asn(-b1)GlcNAc(4-b1)GlcNAc(4-b1)Man[(6-a1)Man[(6-a1)Man(2-a1)Man](3-a1)Man(2-a1)Man](3-a1)Man(2-a1)Man(2-a1)Man(3-a1)Glc(3-a1)Glc + beta-D-glucose | cytosol | - | CRv4_Au5.s13.g4660.t1 | -
dolichyl-diphosphate phosphohydrolase | Dolichyl diphosphate + H2O → Dolichol phosphate + H+ + Phosphate | cytosol | 3.6.1.43 | CRv4_Au5.s6.g13302.t1 | -
dolichyl-phosphate beta-D-mannosyltransferase | Dolichol phosphate + GDP-D-mannose → Dolichyl phosphate D-mannose + GDP | cytosol | - | CRv4_Au5.s3.g10178.t1 | -
UDP-GlcNAc:dolichyl-phosphate N-acetylglucosaminephosphotransferase | Dolichol phosphate + 2 H+ + UDP-N-acetyl-D-glucosamine → PP-Dol(-a1)GlcNAc + UMP | cytosol | - | CRv4_Au5.s16.g6321.t1 | -
UDP-GlcNAc:dolichyl-pyrophosphoryl-GlcNAc GlcNAc transferase | PP-Dol(-a1)GlcNAc + UDP-N-acetyl-D-glucosamine → PP-Dol(-a1)GlcNAc(4-b1)GlcNAc + H+ + UDP | cytosol | - | CRv4_Au5.s13.g4777.t1 or CRv4_Au5.s16.g6452.t1 | -
dolichyl-phosphate beta-glucosyltransferase | Dolichol phosphate + UDP-glucose → Dolichyl beta-D-glucosyl phosphate + UDP | cytosol | 2.4.1.117 | CRv4_Au5.s16.g6119.t1 | -

Genes: CRv4_Au5.s12.g3402.t1, CRv4_Au5.s12.g3532.t1, CRv4_Au5.s8.g14831.t1, CRv4_Au5.s14.g5343.t1, CRv4_Au5.s2.g9234.t1, CRv4_Au5.s7.g14042.t1, CRv4_Au5.s6.g13302.t1, CRv4_Au5.s3.g10178.t1, CRv4_Au5.s14.g5384.t1, CRv4_Au5.s16.g6321.t1, CRv4_Au5.s13.g4777.t1, CRv4_Au5.s16.g6452.t1, CRv4_Au5.s13.g4660.t1, CRv4_Au5.s3.g10955.t1, CRv4_Au5.s7.g14169.t1, CRv4_Au5.s10.g404.t1, CRv4_Au5.s16.g6119.t1

Subsystem: N-Glycan biosynthesis